Pathway: Streptomycin biosynthesis - Acetobacter pasteurianus IFO 3283-26
KEGG pathway apx00521
Organism: Acetobacter pasteurianus IFO 3283-26 (Prokaryotes > Bacteria > Alphaproteobacteria > Acetobacter)
The steps and any description are KEGG's general ones. This genome's genes are matched to them by orthology.
Class: Metabolism > Biosynthesis of other secondary metabolites

Streptomycin is an aminocyclitol-aminoglycoside antibiotic produced by Streptomyces griseus. Streptomycin consists of aminocyclitol (streptidine), 6-deoxyhexose (streptose), and N-methyl-L-glucosamine moieties, which are formed by independent biosynthetic pathways. All of the moieties are derived from D-glucose. The streptidine moiety is synthesized via myo-inositol, which is then oxidized at C-1 and transaminated to give scyllo-inosamine. After phosphorylation, the compound is transamidinated by arginine. The same procedure is repeated at the C-3 position. The streptose moiety is made from D-glucose via a dTDP-glucose pathway. The exact biosynthetic route for the N-methyl-L-glucosamine moiety is unknown, though the biosynthetic gene cluster have been proposed.

dTDP-L-Rha biosynthesis, Glc-1P => dTDP-L-Rha (module M00793, complete in this genome)
Step 1: D-Glucose 1-phosphate => dTDP-glucose. dTTP + D-Glucose 1-phosphate <=> Diphosphate + dTDP-glucose (R02328, EC 2.7.7.24). Catalysed by glucose-1-phosphate thymidylyltransferase: APA26_18070, APA26_25910.
Step 2: dTDP-glucose => dTDP-4-oxo-6-deoxy-D-glucose. dTDP-glucose <=> dTDP-4-oxo-6-deoxy-D-glucose + H2O (R06513, EC 4.2.1.46). Catalysed by dTDP-glucose 4,6-dehydratase: APA26_18080, APA26_25900.
Step 3: dTDP-4-oxo-6-deoxy-D-glucose <=> dTDP-4-dehydro-beta-L-rhamnose (R06514, EC 5.1.3.13). Catalysed by dTDP-4-dehydrorhamnose 3,5-epimerase: APA26_25920.
Step 4: dTDP-4-dehydro-beta-L-rhamnose => dTDP-L-rhamnose. dTDP-L-rhamnose + NADP+ <=> dTDP-4-dehydro-beta-L-rhamnose + NADPH + H+ (R02777, EC 1.1.1.133). Catalysed by dTDP-4-dehydrorhamnose reductase: APA26_25930.

Further reactions
* D-Glucose 1-phosphate <=> D-Glucose 6-phosphate (R08639, EC 5.4.2.2). Catalysed by phosphoglucomutase: APA26_15810.
* 1D-myo-Inositol 3-phosphate => myo-Inositol. 1D-myo-Inositol 3-phosphate + H2O <=> myo-Inositol + Orthophosphate (R01187, EC 3.1.3.25). Catalysed by myo-inositol-1(or 4)-monophosphatase: APA26_11700, APA26_17820.

Compounds on the reference map, across all species
D-Glucose; D-Glucose 6-phosphate; D-Glucose 1-phosphate; myo-Inositol; Streptomycin; dTDP-4-dehydro-beta-L-rhamnose; 2,4,6/3,5-Pentahydroxycyclohexanone; dTDP-glucose; Streptidine 6-phosphate; Streptomycin 6-phosphate; 1-Amino-1-deoxy-scyllo-inositol; Dihydrostreptomycin 6-phosphate; 1-Amino-1-deoxy-scyllo-inositol 4-phosphate; 1-Guanidino-1-deoxy-scyllo-inositol 4-phosphate; 1D-1-Guanidino-3-amino-1,3-dideoxy-scyllo-inositol; dTDP-L-rhamnose; dTDP-L-dihydrostreptose; 1D-myo-Inositol 3-phosphate; 1-Guanidino-1-deoxy-scyllo-inositol; 1D-1-Guanidino-1-deoxy-3-dehydro-scyllo-inositol; O-(1->4)-alpha-L-Dihydrostreptosyl-streptidine 6-phosphate; NDP-N-methyl-L-glucosamine; N1-Amidinostreptamine 6-phosphate; dTDP-4-oxo-6-deoxy-D-glucose

Modules complete in this genome
* dTDP-L-Rha biosynthesis, Glc-1P => dTDP-L-Rha (M00793)

Related pathways
* Polyketide sugar unit biosynthesis
